allFastcore_output (diCenzo-GC/Tn-Core): Reactions with no subsystem (part 1 of 2)
Organism: an organism or community that the file does not name
136 reactions and 284 genes.

1. 2-Methylpropanoyl-CoA:oxygen 2,3-oxidoreductase, EC 1.3.99.2
   O2 + 2 Isobutyryl-CoA -> 2 H2O + 2 Methacrylyl-CoA  (cytosol)
   Genes: sma1400 or smc01639 or sma2091
   Note: PROTEIN_ASSOCIATION:(sma1400 or smc01639 or sma2091);PROTEIN_CLASS:1.3.99.2

2. NCAIR synthetase and NCAIR mutase
   ATP + AIR + H2CO3 -> H+ + ADP + Phosphate + 5'-Phosphoribosyl-4-carboxy-5-aminoimidazole  (cytosol)
   Genes: smc04001 and smc04002
   Note: PROTEIN_ASSOCIATION:(purE and purK)

3. Lysophospholipase L1 (2-acylglycerophosphoethanolamine, n-C18:1) (periplasm), EC 3.1.1.5
   H2O + L-2-Lysophosphatidylethanolamine <-> H+ + octadecenoate + Glycerophosphoethanolamine  (cytosol)
   Genes: smc04041 or smc02818
   Note: PROTEIN_ASSOCIATION:(pldB or smc02818);PROTEIN_CLASS:3.1.1.5

4. Lysophospholipase L1 (2-acylglycerophosphotidate, n-C18:1) (periplasm), EC 3.1.1.5
   H2O + 1-octadec-11-enoyl-sn-glycerol 3-phosphate <-> H+ + octadecenoate + Glycerol-3-phosphate  (cytosol)
   Genes: smc04041 or smc02818
   Note: PROTEIN_ASSOCIATION:(pldB or smc02818);PROTEIN_CLASS:3.1.1.5

5. myristoyl-glycerol-3-phosphate O-acyltransferase, EC 2.3.1.15
   Glycerol-3-phosphate + Myristoyl-CoA -> CoA + 1-tetradecanoyl-sn-glycerol 3-phosphate  (cytosol)
   Genes: smc01362 and smc01784
   Note: PROTEIN_ASSOCIATION:(smc01362 and plsX);PROTEIN_CLASS:2.3.1.15

6. myristoyl-1-acylglycerol-3-phosphate O-acyltransferase, EC 2.3.1.51
   1-tetradecanoyl-sn-glycerol 3-phosphate + Myristoyl-CoA -> CoA + 1,2-ditetradecanoyl-sn-glycerol 3-phosphate  (cytosol)
   Genes: smc02158 or smc01116
   Note: PROTEIN_ASSOCIATION:(smc02158 or olsA);PROTEIN_CLASS:2.3.1.51

7. 1-tetradecanoyl-sn-glycerol 3-phosphate O-acyltransferase (n-C14:0), EC 2.3.1.51
   1-tetradecanoyl-sn-glycerol 3-phosphate + Myristoyl-ACP <-> ACP + 1,2-ditetradecanoyl-sn-glycerol 3-phosphate  (cytosol)
   Genes: smc02158 or smc01116
   Note: PROTEIN_ASSOCIATION:(smc02158 or olsA);PROTEIN_CLASS:2.3.1.51

8. 1-octadecanoyl-sn-glycerol 3-phosphate O-acyltransferase (n-C18:0), EC 2.3.1.51
   Octadecanoyl-ACP + 1-octadecanoyl-sn-glycerol 3-phosphate <-> ACP + 1,2-dioctadecanoyl-sn-glycerol 3-phosphate  (cytosol)
   Genes: smc02158 or smc01116
   Note: PROTEIN_ASSOCIATION:(smc02158 or olsA);PROTEIN_CLASS:2.3.1.51

9. C180SN
   7 CO2 + 8 H2O + 16 NADP + 7 ACP + Octadecanoyl-ACP -> 23 H+ + 16 NADPH + 7 Malonyl-acyl-carrierprotein- + Acetoacetyl-ACP  (cytosol)
   Genes: unknown gene
   Note: PROTEIN_ASSOCIATION:Unknown

10. 3-Oxooctodecanoyl-ACP:malonyl-[acyl-carrier-protein] C-acyltransferase (decarboxylating), EC 2.3.1.0
   H+ + hexadecanoyl-acp + Malonyl-acyl-carrierprotein- -> CO2 + ACP + 3-Oxooctodecanoyl-ACP  (cytosol)
   Genes: (smc01785 and (smc00574 or smc04273 or smc04275)) or smc00327
   Note: PROTEIN_ASSOCIATION:((fabH and (fabF or smc04273 or smc04275)) or fabB);PROTEIN_CLASS:2.3.1.0

11. acyl-[acyl-carrier-protein] synthetase  (n-C14:1), EC 6.2.1.20
   H+ + ATP + ACP + tetradecenoate -> PPi + AMP + Tetradecenoyl-ACP  (cytosol)
   Genes: unknown gene
   Note: PROTEIN_ASSOCIATION:Unknown;PROTEIN_CLASS:1.4.1.4

12. glycerol-3-phosphate acyltransferase (C14:1), EC 2.3.1.15
   Glycerol-3-phosphate + Tetradecenoyl-ACP -> ACP + 1-tetradec-7-enoyl-sn-glycerol 3-phosphate  (cytosol)
   Genes: smc01362 and smc01784
   Note: PROTEIN_ASSOCIATION:(smc01362 and plsX);PROTEIN_CLASS:2.3.1.15

13. Nod factor acyltransferase
   trans-2-cis-9-palmitoleoyl-[acyl-carrier protein] + Acetylated, deacetylated tetra-GlcNac <-> ACP + Acylated, acetylated, deacetylated tetra-GlcNac  (cytosol)
   Genes: sma0869
   Note: PROTEIN_ASSOCIATION:NodA

14. Lyso-ornithine lipid biosynthesis
   Ornithine + 3-Hydroxyoctodecanoyl-ACP <-> ACP + Lyso-ornithine lipid  (cytosol)
   Genes: smc01127
   Note: PROTEIN_ASSOCIATION:smc01127

15. Ornithine lipid biosynthesis
   trans-Octodec-2-enoyl-ACP + Lyso-ornithine lipid <-> ACP + Ornithine lipid  (cytosol)
   Genes: smc01116
   Note: PROTEIN_ASSOCIATION:olsA;PROTEIN_CLASS:2.3.1.51

16. acyl-[acyl-carrier-protein] synthetase  (n-C18:1), EC 6.2.1.20
   H+ + ATP + octadecenoate + ACP <-> PPi + AMP + Octadecenoyl-ACP  (cytosol)
   Genes: unknown gene
   Note: PROTEIN_ASSOCIATION:Unknown

17. 1-octadec-7-enoyl-sn-glycerol 3-phosphate O-acyltransferase (n-C18:1), EC 2.3.1.51
   1-octadec-11-enoyl-sn-glycerol 3-phosphate + Octadecenoyl-ACP -> ACP + 1,2-dioctadec-11-enoyl-sn-glycerol 3-phosphate  (cytosol)
   Genes: smc02158 or smc01116
   Note: PROTEIN_ASSOCIATION:(smc02158 or olsA);PROTEIN_CLASS:2.3.1.51

18. CDP-diacylglycerol synthetase (n-C18:1), EC 2.7.7.41
   CTP + 1,2-dioctadec-11-enoyl-sn-glycerol 3-phosphate <-> PPi + CDP-1,2-dioctadec-11-enoylglycerol  (cytosol)
   Genes: smc02157 or smc02096
   Note: PROTEIN_ASSOCIATION:(smc02157 or cdsA);PROTEIN_CLASS:2.7.7.41

19. Phosphatidylglycerol synthase (n-C18:1), EC 2.7.8.5
   Glycerol-3-phosphate + CDP-1,2-dioctadec-11-enoylglycerol <-> CMP + Phosphatidylglycerophosphate dioctadec-11-enoyl  (cytosol)
   Genes: smc02159 or smc00601
   Note: PROTEIN_ASSOCIATION:(smc02159 or pgsA);PROTEIN_CLASS:2.7.8.5

20. phosphatidylglycerol phosphate phosphatase (n-C18:1), EC 3.1.3.27
   H2O + Phosphatidylglycerophosphate dioctadec-11-enoyl -> H+ + Phosphate + Phosphatidylglycerol dioctadec-11-enoyl  (cytosol)
   Genes: smc04406
   Note: PROTEIN_ASSOCIATION:smc04406;PROTEIN_CLASS:3.1.3.27

21. cardiolipin synthase (periplasmic, n-C18:1)
   2 Phosphatidylglycerol dioctadec-11-enoyl <-> Glycerol + cardiolipin tetraoctadec-11-enoyl  (cytosol)
   Genes: smc02076
   Note: PROTEIN_ASSOCIATION:cls

22. Bulk soil biomass reaction
   0.0001 CoA + 0.0001 NADH + 0.0001 NAD + 0.0001 NADP + 0.0001 NADPH + 0.0001 Pyridoxal phosphate + 0.0001 Mg + 0.0001 fe3 + 0.0001 Fe2+ + 0.0001 K+ + 0.0001 Zn2+ + 0.0215424 Peptidoglycan polymer (n subunits) + 0.0001 Ubiquinone-8 + 0.0001 GSH + 5.2742e-05 Spermidine + 0.0001 Mn2+ + 0.0001 Tetrahydrofolate + 0.0001 FAD + 0.0001 FADH2 + 0.0001 TPP + 0.0156535 Phosphatidylglycerol dioctadec-11-enoyl + 0.0001 5-10-Methylenetetrahydrofolate + 0.000263561 Putrescine + 0.0001 PAN + 0.0299394 Glycogen + 0.0001 Calomide + 0.0001 Co2+ + 0.0001 Folate + 0.00401373 1,2-Diacyl-sn-glycerol dioctadec-11-enoyl + 0.0001 Riboflavin + 0.052821 phosphatidylethanolamine dioctadec-11-enoyl + 0.0001 Na+ + 0.0001 BIOT + 0.0001 Holo-[carboxylase] + 0.0001 Oxidized glutathione + 0.0001 Ca2+ + 0.00872007 core oligosaccharide lipid A + 0.00330739 cardiolipin tetraoctadec-11-enoyl + 0.118167 Lecithin + 0.00409928 Ornithine lipid + 0.0580792 Poly-beta-hydroxybutyrate + 0.0302411 n subunits low molecular weight succinoglycan + 0.00756029 n subunits high molecular weight succinoglycan + 0.00109966 DNA + 0.00278716 RNA + 0.000551676 Protein -> 0.0215424 Peptidoglycan polymer (n-1 subunits) + 0.0299394 glycogen(n-1) + Biomass + 0.0580792 ((R)-3-Hydroxybutanoyl)(n-2) + 0.0302411 n-1 subunits low molecular weight succinoglycan + 0.00756029 n-1 subunits high molecular weight succinoglycan  (cytosol)
   Note: PROTEIN_ASSOCIATION:;PROTEIN_CLASS:

23. poly-beta-hydroxybutyrate synthesis, EC 2.3.1.-
   2 (R)-3-Hydroxybutanoyl-CoA + ((R)-3-Hydroxybutanoyl)(n-2) <-> 2 CoA + Poly-beta-hydroxybutyrate  (cytosol)
   Genes: smc00296
   Note: PROTEIN_ASSOCIATION:phbC;PROTEIN_CLASS:2.3.1.-

24. Rhizosphere soil biomass reaction
   0.0177509 Peptidoglycan polymer (n subunits) + 5.2742e-05 Spermidine + 0.0128985 Phosphatidylglycerol dioctadec-11-enoyl + 0.000263561 Putrescine + 0.02467 Glycogen + 0.00330731 1,2-Diacyl-sn-glycerol dioctadec-11-enoyl + 0.0435245 phosphatidylethanolamine dioctadec-11-enoyl + 0.00718533 core oligosaccharide lipid A + 0.00272529 cardiolipin tetraoctadec-11-enoyl + 0.0973693 Lecithin + 0.0033778 Ornithine lipid + 1.02219 Poly-beta-hydroxybutyrate + 0.0498374 n subunits low molecular weight succinoglycan + 0.0124594 n subunits high molecular weight succinoglycan + 0.000906123 DNA + 0.00229662 RNA + 0.000454581 Protein + 0.000892701 Nod factor -> 0.0177509 Peptidoglycan polymer (n-1 subunits) + 0.02467 glycogen(n-1) + Biomass + 1.02219 ((R)-3-Hydroxybutanoyl)(n-2) + 0.0498374 n-1 subunits low molecular weight succinoglycan + 0.0124594 n-1 subunits high molecular weight succinoglycan  (cytosol)
   Note: PROTEIN_ASSOCIATION:;PROTEIN_CLASS:

25. glycogen synthase (ADPGlc), EC 2.4.1.21
   ADPglucose + glycogen(n-1) <-> ADP + Glycogen  (cytosol)
   Genes: smc03924 or smb20704
   Note: PROTEIN_ASSOCIATION:(glgA or glgA);PROTEIN_CLASS:2.4.1.21

26. cpd00155 phosphorylase
   H+ + Phosphate + Glycogen <-> Glucose-1-phosphate + glycogen(n-1)  (cytosol)
   Genes: smc04460
   Note: PROTEIN_ASSOCIATION:glgP;PROTEIN_CLASS:2.4.1.1

27. Peptidoglycan subunit synthesis
   Peptidoglycan polymer (n-1 subunits) + Undecaprenyl-diphospho-N-acetylmuramoyl--N-acetylglucosamine-L-ala-D-glu-meso-2-6-diaminopimeloyl-D-ala-D-ala <-> Bactoprenyl diphosphate + Peptidoglycan polymer (n subunits)  (cytosol)
   Genes: smc02856 or sma1905 or smc00122 or sma2294 or smc01334 or smb21297
   Note: PROTEIN_ASSOCIATION:(smc02856 or mrcB or pbp or mrcA2 or mrcA1 or pbpC)

28. HMW Succinoglycan biosynthesis
   EPSI intermediate - 1 galactose 7 glucose 1 acetyl 1 succinyl 1 pyruvate + n-1 subunits high molecular weight succinoglycan -> Bactoprenyl diphosphate + n subunits high molecular weight succinoglycan  (cytosol)
   Genes: smb20961 and smb20944
   Note: PROTEIN_ASSOCIATION:(exoP and exoQ)

29. HMW Succinoglycan cleavage
   n-1 subunits low molecular weight succinoglycan + n subunits high molecular weight succinoglycan -> n subunits low molecular weight succinoglycan + n-1 subunits high molecular weight succinoglycan  (cytosol)
   Genes: smb20955 or smb20932
   Note: PROTEIN_ASSOCIATION:(exoK or exsH);PROTEIN_CLASS:(3.2.1.73 or 3.2.1.39)

30. LMW Succinoglycan biosynthesis
   EPSI intermediate - 1 galactose 7 glucose 1 acetyl 1 succinyl 1 pyruvate + n-1 subunits low molecular weight succinoglycan -> Bactoprenyl diphosphate + n subunits low molecular weight succinoglycan  (cytosol)
   Genes: smb20961 and smb20950
   Note: PROTEIN_ASSOCIATION:(exoP and exoT)

31. Phosphatidylserine syntase (n-C18:1), EC 2.7.8.8
   L-Serine + CDP-1,2-dioctadec-11-enoylglycerol -> H+ + CMP + phosphatidylserine dioctadec-11-enoyl  (cytosol)
   Genes: smc00552
   Note: PROTEIN_ASSOCIATION:pssA;PROTEIN_CLASS:2.7.8.8

32. Phosphatidylserine decarboxylase (n-C18:1), EC 4.1.1.65
   2 H+ + phosphatidylserine dioctadec-11-enoyl <-> CO2 + phosphatidylethanolamine dioctadec-11-enoyl  (cytosol)
   Genes: smc00551
   Note: PROTEIN_ASSOCIATION:smc00551;PROTEIN_CLASS:4.1.1.65

33. phosphatidylethanolamine methylation
   S-Adenosyl-L-methionine + phosphatidylethanolamine dioctadec-11-enoyl <-> S-Adenosyl-homocysteine + Monomethylphosphatidylethanolamine  (cytosol)
   Genes: smc00414
   Note: PROTEIN_ASSOCIATION:smc00414;PROTEIN_CLASS:2.1.1.17

34. monomethylphosphatidylethanolamine methylation
   S-Adenosyl-L-methionine + Monomethylphosphatidylethanolamine <-> S-Adenosyl-homocysteine + Dimethylphosphatidylethanolamine  (cytosol)
   Genes: smc00414
   Note: PROTEIN_ASSOCIATION:smc00414;PROTEIN_CLASS:2.1.1.17

35. dimethylphosphatidylethanolamine methylation
   S-Adenosyl-L-methionine + Dimethylphosphatidylethanolamine <-> S-Adenosyl-homocysteine + Lecithin  (cytosol)
   Genes: smc00414
   Note: PROTEIN_ASSOCIATION:smc00414;PROTEIN_CLASS:2.1.1.17

36. diacylglycerol kinase (n-C18:1), EC 2.7.1.107
   ATP + 1,2-Diacyl-sn-glycerol dioctadec-11-enoyl <-> ADP + 1,2-dioctadec-11-enoyl-sn-glycerol 3-phosphate  (cytosol)
   Genes: smc04213
   Note: PROTEIN_ASSOCIATION:dgkA;PROTEIN_CLASS:2.7.1.107

37. glycerol-3-phosphate acyltransferase (C18:1), EC 2.3.1.15
   Glycerol-3-phosphate + Octadecenoyl-ACP -> ACP + 1-octadec-11-enoyl-sn-glycerol 3-phosphate  (cytosol)
   Genes: smc01362 and smc01784
   Note: PROTEIN_ASSOCIATION:(smc01362 and plsX);PROTEIN_CLASS:2.3.1.15

38. Nod factor sulfotransferase
   3-phosphoadenylylsulfate + Acylated, acetylated, deacetylated tetra-GlcNac <-> Adenosine 3-5-bisphosphate + Nod factor  (cytosol)
   Genes: sma0851
   Note: PROTEIN_ASSOCIATION:NodH

39. Adenosine 3',5'-bisphosphate 3'(2')-phosphohydrolase, EC 3.1.3.7
   H2O + Adenosine 3-5-bisphosphate -> H+ + Phosphate + AMP  (cytosol)
   Genes: smb21225 or smc01952
   Note: PROTEIN_ASSOCIATION:(smb21225 or cysQ);KEGG_RID:R00188;PROTEIN_CLASS:3.1.3.7

40. Lysophospholipase L1 (2-acylglycerophosphotidate, n-C14:1) (periplasm), EC 3.1.1.5
   H2O + 1-tetradec-7-enoyl-sn-glycerol 3-phosphate -> H+ + Glycerol-3-phosphate + tetradecenoate  (cytosol)
   Genes: smc04041 or smc02818
   Note: PROTEIN_ASSOCIATION:(pldB or smc02818);PROTEIN_CLASS:3.1.1.5

41. glycerol-3-phosphate acyltransferase (C18:0), EC 2.3.1.15
   Glycerol-3-phosphate + Octadecanoyl-ACP -> ACP + 1-octadecanoyl-sn-glycerol 3-phosphate  (cytosol)
   Genes: smc01362 and smc01784
   Note: PROTEIN_ASSOCIATION:(smc01362 and plsX);PROTEIN_CLASS:2.3.1.15

42. Lysophospholipase L1 (2-acylglycerophosphotidate, n-C18:0) (periplasm), EC 3.1.1.5
   H2O + 1-octadecanoyl-sn-glycerol 3-phosphate <-> H+ + Glycerol-3-phosphate + ocdca  (cytosol)
   Genes: smc04041 or smc02818
   Note: PROTEIN_ASSOCIATION:(pldB or smc02818);PROTEIN_CLASS:3.1.1.5

43. Lysophospholipase L1 (2-acylglycerophosphotidate, n-C16:0) (periplasm), EC 3.1.1.5
   H2O + 1-hexadecanoyl-sn-glycerol 3-phosphate <-> H+ + Glycerol-3-phosphate + Palmitate  (cytosol)
   Genes: smc04041 or smc02818
   Note: PROTEIN_ASSOCIATION:(pldB or smc02818);PROTEIN_CLASS:3.1.1.5

44. glycerol-3-phosphate dehydrogenase (menaquinone-8), EC 1.1.99.5
   Glycerol-3-phosphate + Menaquinone 8 -> Glycerone-phosphate + Menaquinol 8  (cytosol)
   Genes: smc02520
   Note: PROTEIN_ASSOCIATION:glpD;PROTEIN_CLASS:1.1.99.5

45. Glycerone phosphate phosphohydrolase (alkaline optimum), EC 3.1.3.1, 3.1.3.2
   H2O + Glycerone-phosphate -> H+ + Phosphate + Glycerone  (cytosol)
   Genes: smc01907 or smc03108
   Note: PROTEIN_ASSOCIATION:(smc01907 or smc03108);KEGG_RID:R01010;PROTEIN_CLASS:3.1.3.1

46. glycerol-3-phosphate acyltransferase (C14:0), EC 2.3.1.15
   Glycerol-3-phosphate + Myristoyl-ACP -> ACP + 1-tetradecanoyl-sn-glycerol 3-phosphate  (cytosol)
   Genes: smc01362 and smc01784
   Note: PROTEIN_ASSOCIATION:(smc01362 and plsX);PROTEIN_CLASS:2.3.1.15

47. Lysophospholipase L1 (2-acylglycerophosphotidate, n-C14:0) (periplasm), EC 3.1.1.5
   H2O + 1-tetradecanoyl-sn-glycerol 3-phosphate <-> H+ + Glycerol-3-phosphate + Myristic acid  (cytosol)
   Genes: smc04041 or smc02818
   Note: PROTEIN_ASSOCIATION:(pldB or smc02818);PROTEIN_CLASS:3.1.1.5

48. palmitoyl-glycerol-3-phosphate O-acyltransferase, EC 2.3.1.15
   Glycerol-3-phosphate + Palmitoyl-CoA -> CoA + 1-hexadecanoyl-sn-glycerol 3-phosphate  (cytosol)
   Genes: smc01362 and smc01784
   Note: PROTEIN_ASSOCIATION:(smc01362 and plsX);PROTEIN_CLASS:2.3.1.15

49. stearoyl-1-acylglycerol-3-phosphate O-acyltransferase, EC 2.3.1.51
   1-octadecanoyl-sn-glycerol 3-phosphate + strcoa -> CoA + 1,2-dioctadecanoyl-sn-glycerol 3-phosphate  (cytosol)
   Genes: smc02158 or smc01116
   Note: PROTEIN_ASSOCIATION:(smc02158 or olsA);PROTEIN_CLASS:2.3.1.51

50. 3-oxoacyl-[acyl-carrier-protein] synthase (n-C16:1), EC 2.3.1.41
   H+ + Malonyl-acyl-carrierprotein- + Tetradecenoyl-ACP -> CO2 + ACP + 3-oxo-cis-palm-9-eoyl-[acyl-carrier protein]  (cytosol)
   Genes: sma0853 and sma0852
   Note: PROTEIN_ASSOCIATION:(NodE or NodF);PROTEIN_CLASS:2.3.1.41

51. 3-oxoacyl-[acyl-carrier-protein] reductase (n-C16:1), EC 1.1.1.100
   H+ + NADPH + 3-oxo-cis-palm-9-eoyl-[acyl-carrier protein] <-> NADP + (R)-3-hydroxy-cis-palm-9-eoyl-[acyl-carrier protein]  (cytosol)
   Genes: sma0854
   Note: PROTEIN_ASSOCIATION:NodG;PROTEIN_CLASS:1.1.1.100

52. 3-hydroxyacyl-[acyl-carrier-protein] dehydratase (n-C16:1)
   (R)-3-hydroxy-cis-palm-9-eoyl-[acyl-carrier protein] <-> H2O + trans-2-cis-9-palmitoleoyl-[acyl-carrier protein]  (cytosol)
   Genes: sma0854
   Note: PROTEIN_ASSOCIATION:NodG;PROTEIN_CLASS:4.2.1.-

53. 3-Hydroxyoctodecanoyl-ACP:NADP+ oxidoreductase, EC 1.1.1.0
   H+ + NADPH + 3-Oxooctodecanoyl-ACP <-> NADP + 3-Hydroxyoctodecanoyl-ACP  (cytosol)
   Genes: smc02522 or smc00778 or smc00264 or smb20871 or sma1629 or sma1398 or smc02037 or smc00372 or smc01157 or smc00136 or smc01571 or sma2019 or smc00572 or smc04391 or smc02041 or smb21474 or sma2165 or sma1367 or smb20210 or smc01991 or sma1629 or smc00268 or smc00880
   Note: PROTEIN_ASSOCIATION:(smc02522 or smc00778 or smc00264 or smb20871 or sma1629 or fabG or smc02037 or smc00372 or smc01157 or smc00136 or smc01571 or sma2019 or fabG or fabG or smc02041 or fabG or sma2165 or sma1367 or smb20210 or smc01991 or sma1629 or smc00268 or smc00880);PROTEIN_CLASS:1.1.1.0

54. trans-Octodec-2-enoyl-ACP hydro-lyase, EC 4.2.1.0
   3-Hydroxyoctodecanoyl-ACP <-> H2O + trans-Octodec-2-enoyl-ACP  (cytosol)
   Genes: smc02092 or smc04277
   Note: PROTEIN_ASSOCIATION:(fabZ or smc04277);PROTEIN_CLASS:4.2.1.0

55. Precorrin 3A + Oxygen <=> Precorrin 3B
   0.5 O2 + Precorrin 3A <-> Precorrin 3B  (cytosol)
   Genes: smc03193
   Note: PROTEIN_ASSOCIATION:cobG

56. 3-Phospho-D-glyceroyl phosphate phosphohydrolase, EC 3.6.1.7
   H2O + 1,3-Bisphospho-D-glycerate -> 2 H+ + Phosphate + 3-Phosphoglycerate  (cytosol)
   Genes: smb20590
   Note: PROTEIN_ASSOCIATION:smb20590;KEGG_RID:R01515;PROTEIN_CLASS:3.6.1.7

57. NAD kinase (dTTP), EC 2.7.1.23
   NAD + TTP <-> NADP + dTDP  (cytosol)
   Genes: smc01331
   Note: PROTEIN_ASSOCIATION:ppnK;PROTEIN_CLASS:2.7.1.23

58. rxn03931, EC 3.7.1.-
   H2O + DKDI -> H+ + DKH  (cytosol)
   Genes: smc01166
   Note: PROTEIN_ASSOCIATION:iolD

59. ATP:5-dehydro-2-deoxy-D-gluconate 6-phosphotransferase
   ATP + DKH <-> ADP + DKHP  (cytosol)
   Genes: smc00432 and smc01165
   Note: PROTEIN_ASSOCIATION:(iolB and iolC);KEGG_RID:R05661;PROTEIN_CLASS:2.7.1.92

60. Lysophospholipase L1 (2-acylglycerophosphoethanolamine, n-C18:0) (periplasm), EC 3.1.1.5
   H+ + H2O + L-2-Lysophosphatidylethanolamine -> Glycerophosphoethanolamine + ocdca  (cytosol)
   Genes: smc04041 or smc02818
   Note: PROTEIN_ASSOCIATION:(pldB or smc02818);PROTEIN_CLASS:3.1.1.5

61. D-Amino acid dehydrogenase, EC 1.4.99.1
   H2O + FAD + D-Alanine <-> Pyruvate + NH3 + FADH2  (cytosol)
   Genes: smc03265 or smc00797 or smc03200
   Note: PROTEIN_ASSOCIATION:(smc03265 or smc00797 or smc03200);PROTEIN_CLASS:1.4.99.1

62. 2-Acetolactate pyruvate-lyase (carboxylating), EC 2.2.1.6
   TPP + ALCTT <-> Pyruvate + 2-Hydroxyethyl-ThPP  (cytosol)
   Genes: smc01431 and smc01430
   Note: PROTEIN_ASSOCIATION:(ilvI and ilvH);KEGG_RID:R03050;PROTEIN_CLASS:2.2.1.6

63. (S)-2-Aceto-2-hydroxybutanoate pyruvate-lyase (carboxylating), EC 2.2.1.6
   2-Oxobutyrate + 2-Hydroxyethyl-ThPP <-> TPP + 2-Aceto-2-hydroxybutanoate  (cytosol)
   Genes: smc01431 and smc01430
   Note: PROTEIN_ASSOCIATION:(ilvI and ilvH);KEGG_RID:R04673;PROTEIN_CLASS:2.2.1.6

64. D-Mannose-6-phosphate ketol-isomerase, EC 5.3.1.8
   D-mannose-6-phosphate <-> D-fructose-6-phosphate  (cytosol)
   Genes: smc03111
   Note: PROTEIN_ASSOCIATION:pmi;KEGG_RID:R01819;PROTEIN_CLASS:5.3.1.8

65. Pyrophosphate:D-fructose-6-phosphate 1-phosphotransferase, EC 2.7.1.90
   PPi + D-fructose-6-phosphate <-> H+ + Phosphate + D-fructose-1,6-bisphosphate  (cytosol)
   Genes: smc01852
   Note: PROTEIN_ASSOCIATION:pfk;KEGG_RID:R02073;PROTEIN_CLASS:2.7.1.90

66. D-Glucose-6-phosphate ketol-isomerase, EC 5.3.1.9
   D-glucose-6-phosphate <-> D-fructose-6-phosphate  (cytosol)
   Genes: smc02042
   Note: PROTEIN_ASSOCIATION:smc02042;KEGG_RID:R02740;PROTEIN_CLASS:5.3.1.9

67. ATP:D-fructose 6-phosphotransferase, EC 2.7.1.1, 2.7.1.4
   ATP + D-Fructose <-> ADP + D-fructose-6-phosphate  (cytosol)
   Genes: smc02167 or smc02846 or smb21374 or smc02164
   Note: PROTEIN_ASSOCIATION:(frcK or smc02846 or smb21374 or frk);KEGG_RID:R00760;PROTEIN_CLASS:2.7.1.1